One subsystem of SRR9222462.asm1 (Gibbons-Lab/2021_microbiome_course_data), a genome-scale metabolic model of an organism or community that the file does not name: 4 reactions and 1 gene.
The model file names no subsystems; reactions are grouped by the subsystem or pathway that their identifiers have in BiGG, VMH, KEGG or MetaCyc, so a group may be only a fragment of its pathway.

reaction | equation | compartment | EC | gene rule | PMID
Alpha-glucuronidase, de-branching xylan | H2O + Xylan (4 backbone units, 1 glcur side chain) <=> D-Glucuronate + Xylotetraose | cytosol | - | - | -
Exo-xylosidase | 3 H2O + Xylotetraose <=> 4 D-Xylose | cytosol | - | k141_167_27 | -
Exo-xylosidase | 2 H2O + Xylotriose <=> 3 D-Xylose | cytosol | - | k141_167_27 | -
Exo-xylosidase | H2O + Xylobiose <=> 2 D-Xylose | cytosol | - | k141_167_27 | -

Subsystem: Xylan Metabolism